AGORA 1.03 Lactobacillus sakei subsp. sakei 23K: Phenylalanine metabolism
Organism: Lactobacillus sakei subsp. sakei 23K
7 reactions and 5 genes.

- D-Erythrose 4-phosphate + Water + Phosphoenolpyruvate → 2-Dehydro-3-deoxy-D-arabino-heptonate 7-phosphate + hydrogenphosphate in the cytosol. 3-deoxy-D-arabino-heptulosonate 7-phosphate synthetase (EC 2.5.1.54), encoded by 314315.21.peg.869.
- 2-Dehydro-3-deoxy-D-arabino-heptonate 7-phosphate → 3-Dehydroquinate + hydrogenphosphate in the cytosol. 3-dehydroquinate synthase (EC 4.2.3.4), encoded by 314315.21.peg.870.
- 3-Dehydroquinate → 3-Dehydroshikimate + Water in the cytosol. 3-dehydroquinate dehydratase, irreversible (EC 4.2.1.10), encoded by 314315.21.peg.865.
- 3-Dehydroshikimate + proton + Nicotinamide adenine dinucleotide phosphate - reduced ⇌ Nicotinamide adenine dinucleotide phosphate + Shikimate in the cytosol. shikimate dehydrogenase (EC 1.1.1.25, 1.1.1.282), encoded by 314315.21.peg.868.
- ATP + Shikimate → ADP + proton + Shikimate 5-phosphate in the cytosol. shikimate kinase (EC 2.7.1.71), encoded by 314315.21.peg.871.
- Phosphoenolpyruvate + Shikimate 5-phosphate ⇌ 5-O-(1-Carboxyvinyl)-3-phosphoshikimate + hydrogenphosphate in the cytosol. 3-phosphoshikimate 1-carboxyvinyltransferase (EC 2.5.1.19), no gene assigned.
- 5-O-(1-Carboxyvinyl)-3-phosphoshikimate → chorismate + hydrogenphosphate in the cytosol. chorismate synthase (EC 4.2.3.5), no gene assigned.

Genes: 314315.21.peg.869, 314315.21.peg.870, 314315.21.peg.865, 314315.21.peg.868, 314315.21.peg.871